# One carbon pool by folate - Synechocystis sp. IPPAS B-1465
KEGG pathway syo00670
Organism: Synechocystis sp. IPPAS B-1465 (Prokaryotes > Bacteria > Cyanobacteriota > Synechocystis)
The steps and any description are KEGG's general ones. This genome's genes are matched to them by orthology.
Class: Metabolism > Metabolism of cofactors and vitamins

[C1-unit interconversion, prokaryotes (module M00140, partly present)]
1) Tetrahydrofolate <=> 5,10-Methylenetetrahydrofolate. 5,10-Methylenetetrahydrofolate + Glycine + H2O <=> Tetrahydrofolate + L-Serine (R00945, EC 2.1.2.1). Catalysed by glycine hydroxymethyltransferase: glyA (C7I86_02825).
2) 5,10-Methylenetetrahydrofolate <=> 5,10-Methenyltetrahydrofolate. 5,10-Methylenetetrahydrofolate + NADP+ <=> 5,10-Methenyltetrahydrofolate + NADPH (R01220, EC 1.5.1.5). Catalysed by methylenetetrahydrofolate dehydrogenase (NADP+) / methenyltetrahydrofolate cyclohydrolase: C7I86_11355.
3) 5,10-Methenyltetrahydrofolate <=> 10-Formyltetrahydrofolate. 5,10-Methenyltetrahydrofolate + H2O <=> 10-Formyltetrahydrofolate + H+ (R01655, EC 3.5.4.9). Catalysed by methylenetetrahydrofolate dehydrogenase (NADP+) / methenyltetrahydrofolate cyclohydrolase: C7I86_11355.
4) 10-Formyltetrahydrofolate <=> Tetrahydrofolate. Reaction R00943. No gene is listed for this step.

[Methionine degradation (module M00035, partly present)]
1) L-Methionine => S-Adenosyl-L-methionine. Orthophosphate + Diphosphate + S-Adenosyl-L-methionine <=> ATP + L-Methionine + H2O (R00177, EC 2.5.1.6). Catalysed by S-adenosylmethionine synthetase: C7I86_01615.
2) S-Adenosyl-L-methionine => S-Adenosyl-L-homocysteine. S-Adenosyl-L-methionine + DNA cytosine <=> S-Adenosyl-L-homocysteine + 5-Methylcytosine in DNA (R04858, EC 2.1.1.37). Catalysed by DNA (cytosine-5)-methyltransferase 1: C7I86_11745.
3) S-Adenosyl-L-homocysteine => L-Homocysteine. S-Adenosyl-L-homocysteine + H2O <=> Adenosine + L-Homocysteine (R00192, EC 3.13.2.1). Catalysed by adenosylhomocysteinase: C7I86_07805.
4) L-Serine + L-Homocysteine => L-Cystathionine. Reaction R01290. No gene is listed for this step.

[Further reactions]
5-Methyltetrahydrofolate <=> Tetrahydrofolate. 5-Methyltetrahydrofolate + L-Homocysteine <=> Tetrahydrofolate + L-Methionine (R00946, EC 2.1.1.13). Catalysed by 5-methyltetrahydrofolate--homocysteine methyltransferase: metH (C7I86_12950).
Tetrahydrofolate <=> 5,10-Methylenetetrahydrofolate. [Protein]-S8-aminomethyldihydrolipoyllysine + Tetrahydrofolate <=> Dihydrolipoylprotein + 5,10-Methylenetetrahydrofolate + Ammonia (R04125, EC 2.1.2.10). Catalysed by glycine cleavage system T protein (aminomethyltransferase): gcvT (C7I86_10940).
5,10-Methylenetetrahydrofolate <=> Tetrahydrofolate. 5,10-Methylenetetrahydrofolate + dUMP + NADPH + H+ <=> Tetrahydrofolate + dTMP + NADP+ (R06613, EC 2.1.1.148). Catalysed by thymidylate synthase (FAD): C7I86_02575.
5,10-Methylenetetrahydrofolate => 5-Methyltetrahydrofolate. 5-Methyltetrahydrofolate + NAD+ <=> 5,10-Methylenetetrahydrofolate + NADH + H+ (R07168, EC 1.5.1.54). Catalysed by methylenetetrahydrofolate reductase (NADH): C7I86_05950.
5,10-Methenyltetrahydrofolate => Folinic acid. Folinic acid <=> 5,10-Methenyltetrahydrofolate + H2O (R02300, EC 2.1.2.10). Catalysed by glycine cleavage system T protein (aminomethyltransferase): gcvT.
Folinic acid => 5,10-Methenyltetrahydrofolate. ATP + Folinic acid + H+ <=> ADP + Orthophosphate + 5,10-Methenyltetrahydrofolate (R02301, EC 6.3.3.2). Catalysed by 5-formyltetrahydrofolate cyclo-ligase: C7I86_02500.
5,10-Methenyltetrahydrofolate => Tetrahydrofolate. 5'-Phosphoribosylglycinamide + 5,10-Methenyltetrahydrofolate + H2O <=> 5'-Phosphoribosyl-N-formylglycinamide + Tetrahydrofolate (R04326, EC 2.1.2.2). Catalysed by phosphoribosylglycinamide formyltransferase 1: C7I86_12285.
10-Formyltetrahydrofolate => Tetrahydrofolate. 10-Formyltetrahydrofolate + H2O <=> Formate + Tetrahydrofolate (R00944, EC 3.5.1.10). Catalysed by formyltetrahydrofolate deformylase: purU (C7I86_12055).
10-Formyltetrahydrofolate <=> Tetrahydrofolate. 10-Formyltetrahydrofolate + 5'-Phosphoribosylglycinamide <=> Tetrahydrofolate + 5'-Phosphoribosyl-N-formylglycinamide (R04325, EC 2.1.2.2). Catalysed by phosphoribosylglycinamide formyltransferase 1: C7I86_12285.
10-Formyltetrahydrofolate <=> Tetrahydrofolate. 10-Formyltetrahydrofolate + 1-(5'-Phosphoribosyl)-5-amino-4-imidazolecarboxamide <=> Tetrahydrofolate + 1-(5'-Phosphoribosyl)-5-formamido-4-imidazolecarboxamide (R04560, EC 2.1.2.3). Catalysed by phosphoribosylaminoimidazolecarboxamide formyltransferase / IMP cyclohydrolase: purH (C7I86_16565).

[Other genes on the map]
gcvP (C7I86_10140): glycine dehydrogenase [K00281; EC 1.4.4.2]
lpdA (C7I86_00925): dihydrolipoyl dehydrogenase [K00382; EC 1.8.1.4]
gcvH (C7I86_05315): glycine cleavage system protein H [K02437]

[Modules complete in this genome]
Glycine cleavage system (M00621)
